One subsystem of Path2Models BMID000000141887, a genome-scale metabolic model of Frankia alni (strain ACN14a): 2 reactions and 3 genes.
The model assigns no subsystems; reactions are grouped by the KEGG pathway of their KEGG reaction, so a group may be only a fragment of its pathway. Arrows are two-way because the pipeline did not curate directions.

1. L-tyrosine:2-oxoglutarate aminotransferase, EC 2.6.1.1, 2.6.1.5, 2.6.1.57, 2.6.1.9
   2-oxoglutarate + L-tyrosine zwitterion <=> 3-(4-hydroxyphenyl)pyruvate + L-glutamate  (intracellular)
   Genes: FRAAL5003
   KEGG R00734

2. Prephenate:NAD+ oxidoreductase(decarboxylating), EC 1.3.1.12, 1.3.1.43, 1.3.1.52
   prephenate + NAD(+) <=> NADH(2-) + CO(2) + 3-(4-hydroxyphenyl)pyruvate  (intracellular)
   Genes: FRAAL2252 or MetaCyc_GJ82_2218_MONOMER
   KEGG R01728

Genes: FRAAL5003, FRAAL2252, MetaCyc_GJ82_2218_MONOMER

Subsystem: Novobiocin biosynthesis